Odoribacter_splanchnicus_1651_6_DSM_20712 (opencobra/cobratoolbox): Lysine metabolism
Organism: Odoribacter splanchnicus
11 reactions and 9 genes.

1. L,L-diaminopimelate aminotransferase
   LL-2,6-Diaminoheptanedioate + 2-Oxoglutarate ⇌ H+ + H2O + 2,3,4,5-Tetrahydrodipicolinate + L-glutamate(1-)  (cytosol)

2. tetrahydrodipicolinate succinylase, EC 2.3.1.117
   H2O + 2,3,4,5-Tetrahydrodipicolinate + Succinyl-CoA → CoA + N-Succinyl-2-L-amino-6-oxoheptanedioate  (cytosol)
   Genes: 709991.5.peg.1635

3. 3-aminobutyryl-CoA ammonia-lyase
   H+ + L-3-Aminobutyryl-CoA → Ammonium + crotonoyl-CoA(4-)  (cytosol)

4. diaminopimelate epimerase, EC 5.1.1.7
   LL-2,6-Diaminoheptanedioate ⇌ meso-2,6-Diaminoheptanedioate  (cytosol)
   Genes: 709991.5.peg.1701

5. diaminopimelate decarboxylase, EC 4.1.1.20
   H+ + meso-2,6-Diaminoheptanedioate → CO2 + L-lysinium(1+)  (cytosol)
   Genes: 709991.5.peg.3764

6. Lysine 2,3-aminomutase (EC 5.4.3.2)
   L-lysinium(1+) ⇌ (3S)-3,6-Diaminohexanoate  (cytosol)
   Genes: 709991.5.peg.3383 or 709991.5.peg.1116

7. (3S)-3,6-Diaminohexanoate 5,6-aminomutase
   (3S)-3,6-Diaminohexanoate ⇌ (3S,5S)-3,5-Diaminocaproate  (cytosol)
   Genes: 709991.5.peg.3386 or 709991.5.peg.3387

8. L-3,5-diaminohexanoate dehydrogenase
   H2O + (3S,5S)-3,5-Diaminocaproate + NAD+ ⇌ 2 H+ + 3-keto-5-aminohexanoate + NADH + Ammonium  (cytosol)

9. dihydrodipicolinate synthase
   pyruvate + L-Aspartate 4-semialdehyde → H+ + 2 H2O + 2,3-Dihydrodipicolinate  (cytosol)
   Genes: 709991.5.peg.3730

10. dihydrodipicolinate reductase (NADPH), EC 1.3.1.26
   H+ + NADPH + 2,3-Dihydrodipicolinate → NADP+ + 2,3,4,5-Tetrahydrodipicolinate  (cytosol)
   Genes: 709991.5.peg.413

11. L-2-Amino-6-oxopimelate conversion to 2,3,4,5-Tetrahydrodipicolinate (spontaneous)
   L-2-Amino-6-oxopimelate → H+ + H2O + 2,3,4,5-Tetrahydrodipicolinate  (cytosol)

Genes: 709991.5.peg.3386, 709991.5.peg.3387, 709991.5.peg.3764, 709991.5.peg.1701, 709991.5.peg.413, 709991.5.peg.3730, 709991.5.peg.3383, 709991.5.peg.1116, 709991.5.peg.1635